Organism: Yersinia pseudotuberculosis PB1/+
Category: Metabolite Pathway / Metabolic
Propagated by homology from SMP0002051

## Description
L-Carnitine can stimulate anaerobic growth of E.coli when exogenous electron acceptors (i.e. nitrate, etc.) are absent. During anaerobic growth, E.coli can reduce L-carnitine to γ-butyrobetaine by CoA-linked intermediates when carbon and nitrogen are present in the system. Therefore, L-carnitine may act as external electron acceptor for anaerobic growth as well as generation of an osmoprotectant for cell.

Pathway: L-Carnitine Degradation I (SMP0470401)